B_bin.33 (SizheQiu/OralMicroIX): Murein Recycling
Organism: an organism or community that the file does not name
3 reactions and 1 gene.
The model file names no subsystems; reactions are grouped by the subsystem or pathway that their identifiers have in BiGG, VMH, KEGG or MetaCyc, so a group may be only a fragment of its pathway.

1. Tetrapeptide (LalaDgluMdapDala) transport via ABC system (periplasm)
   L-alanine-D-glutamate-meso-2,6-diaminoheptanedioate-D-alanine [periplasm] + ATP [cytosol] + H2O [cytosol] → L-alanine-D-glutamate-meso-2,6-diaminoheptanedioate-D-alanine [cytosol] + ADP [cytosol] + H+ [cytosol] + Phosphate [cytosol]

2. UDP-N-acetylmuramate:L-alanyl-gamma-D-glutamyl-meso-diaminopimelate-D-alanine ligase
   L-alanine-D-glutamate-meso-2,6-diaminoheptanedioate-D-alanine + ATP + UDP-N-acetylmuramate → ADP + H+ + Phosphate + UDP-N-acetylmuramoyl-L-alanyl-D-gamma-glutamyl-meso-2,6-diaminopimelate-D-alanine  (cytosol)

3. UDP-N-acetylmuramoyl-L-alanyl-D-gamma-glutamyl-meso-2,6-diaminopimelate-D-alanine L,D-carboxypeptidase
   H2O + UDP-N-acetylmuramoyl-L-alanyl-D-gamma-glutamyl-meso-2,6-diaminopimelate-D-alanine → D-Alanine + UDP-N-acetylmuramoyl-L-alanyl-D-gamma-glutamyl-meso-2,6-diaminopimelate  (cytosol)
   Genes: k141_1472464_length_45716_cov_41_6822_13